One subsystem of iPN730 (itsamit/Lachancea-kluyveri), a genome-scale metabolic model of an organism or community that the file does not name: 6 reactions and 4 genes.
The model file names no subsystems; reactions are grouped by the subsystem or pathway that their identifiers have in BiGG, VMH, KEGG or MetaCyc, so a group may be only a fragment of its pathway.

reaction | equation | compartment | EC | gene rule | PMID
myo inositol 1 phosphatase | H2O + Inositol 1 phosphate => L_Inositol + Phosphate | cytosol | 3.1.3.25 | PCCGCIGL_06133 | -
inositol 1 4 5 trisphosphate 3 kinase nucleus | ATP + Ins1 4 5P3 => ADP + H plus + Inositol 1 3 4 5 tetrakisphosphate | nucleus | 2.7.1.127 | PCCGCIGL_07576 | -
inositol 1 3 4 5 6 pentakisphosphate 2 kinase nuclear | ATP + Inositol 1 3 4 5 6 pentakisphosphate <=> ADP + H plus + Phytate | nucleus | 2.7.1.158 | PCCGCIGL_06048 | -
inositol 1 4 5 triphosphate 6 kinase nucleus | ATP + Ins1 4 5P3 => ADP + H plus + Inositol 1 4 5 6 tetrakisphosphate | nucleus | 2.7.1.151 | PCCGCIGL_07576 | -
inositol 1 4 5 6 tetrakisphosphate 3 kinase nucleus | ATP + Inositol 1 4 5 6 tetrakisphosphate => ADP + H plus + Inositol 1 3 4 5 6 pentakisphosphate | nucleus | 2.7.1.151 | PCCGCIGL_07576 | -
5 diphosphoinositol 1 2 3 4 6 pentakisphosphate diphosphohydrolase | 5 Diphosphoinositol pentakisphosphate + H2O => H plus + Phytate + Phosphate | cytosol | 3.6.1.52 | PCCGCIGL_00539 | -

Subsystem: Inositol phosphate metabolism